AGORA2 Escherichia coli P0304777 8: Pyrimidine catabolism
Organism: Escherichia coli P0304777 8
12 reactions and 7 genes.

1. Cytosine Deaminase, EC 3.5.4.1
   cytosine + H2O + H+ → Ammonium + uracil  (cytosol)
   Genes: ECP03047778_RS01590

2. Pyrimidine-Nucleoside Phosphorylase (Uracil), EC 2.4.2.2, 2.4.2.3
   phosphate + Uridine ⇌ alpha-D-Ribose 1-phosphate + uracil  (cytosol)
   Genes: ECP03047778_RS20215

3. DUTP Diphosphatase, EC 3.6.1.-, 3.6.1.23, 3.6.1.9
   dUTP + H2O → dUMP + H+ + Diphosphate  (cytosol)
   Genes: ECP03047778_RS19090

4. 5-Nucleotidase (dUMP), EC 3.1.3.5, 3.1.3.89
   dUMP + H2O → Deoxyuridine + phosphate  (cytosol)
   Genes: ECP03047778_RS02295 or ECP03047778_RS14240

5. 5-Methylcytosine aminohydrolase, EC 3.5.4.1
   5-Methylcytosine + H2O + H+ → Ammonium + Thymine  (cytosol)
   Genes: ECP03047778_RS01590

6. Thymidine Phosphorylase, EC 2.4.2.2, 2.4.2.4
   phosphate + Thymidine ⇌ 2-Deoxy-D-ribose 1-phosphate + Thymine  (cytosol)
   Genes: ECP03047778_RS23280

7. 5-Nucleotidase (UMP), EC 3.1.3.5
   H2O + UMP → phosphate + Uridine  (cytosol)
   Genes: ECP03047778_RS02295

8. 5-Nucleotidase (dCMP), EC 3.1.3.5, 3.1.3.89
   dCMP + H2O → Deoxycytidine + phosphate  (cytosol)
   Genes: ECP03047778_RS02295

9. Deoxycytidine Deaminase, EC 3.5.4.5
   Deoxycytidine + H2O + H+ → Deoxyuridine + Ammonium  (cytosol)
   Genes: ECP03047778_RS11195

10. 5-Nucleotidase (CMP), EC 3.1.3.5, 3.1.3.91
   CMP + H2O → Cytidine + phosphate  (cytosol)
   Genes: ECP03047778_RS02295

11. Cytidine Deaminase, EC 3.5.4.5
   Cytidine + H2O + H+ → Ammonium + Uridine  (cytosol)
   Genes: ECP03047778_RS11195

12. 5-Nucleotidase (dTMP), EC 3.1.3.35, 3.1.3.5, 3.1.3.89
   dTMP + H2O → phosphate + Thymidine  (cytosol)
   Genes: ECP03047778_RS02295